formaldehyde assimilation II (assimilatory RuMP Cycle) in an organism or community that the file does not name
Subsystem of L_lactis_NZ9000 (DriesClose/Validation-PaRMMoSaHN), a genome-scale metabolic model of an organism or community that the file does not name. It holds 34 reactions and 7 genes.

1. D-Fructose 1-phosphate D-glyceraldehyde-3-phosphate-lyase, EC 4.1.2.13, 4.1.2.7
   D-fructose-1-phosphate ⇌ Glycerone-phosphate + D-Glyceraldehyde  (cytosol)
   Genes: KDHFCO_11230
   KEGG R02568; MetaNetX MNXR99460

2. D-fructose-1,6-bisphosphate D-glyceraldehyde-3-phosphate-lyase (glycerone-phosphate-forming), EC 4.1.2.13, 4.1.2.7
   D-fructose-1,6-bisphosphate ⇌ Glycerone-phosphate + Glyceraldehyde3-phosphate  (cytosol)
   Genes: KDHFCO_11230
   KEGG R01068; MetaNetX MNXR99459

3. Sedoheptulose 1,7-bisphosphate D-glyceraldehyde-3-phosphate-lyase, EC 4.1.2.13, 4.1.2.7
   Sedoheptulose 1,7-bisphosphate ⇌ Glycerone-phosphate + D-Erythrose4-phosphate  (cytosol)
   Genes: KDHFCO_11230
   KEGG R01829; MetaNetX MNXR99461

4. beta-D-fructose-1,6-bisphosphate D-glyceraldehyde-3-phosphate-lyase (glycerone-phosphate-forming), EC 4.1.2.13, 4.1.2.7
   1,6-di-O-phosphonato-beta-D-fructofuranose ⇌ Glycerone-phosphate + Glyceraldehyde3-phosphate  (cytosol)
   Genes: KDHFCO_11230

5. D-Fructose 6-phosphate:D-glyceraldehyde-3-phosphate glycolaldehyde transferase, EC 2.2.1.1
   D-fructose-6-phosphate + Glyceraldehyde3-phosphate ⇌ D-Xylulose5-phosphate + D-Erythrose4-phosphate  (cytosol)
   Genes: KDHFCO_04545
   KEGG R01067; MetaNetX MNXR106812

6. D-Ribulose-5-phosphate 3-epimerase, EC 5.1.3.1
   D-Ribulose5-phosphate ⇌ D-Xylulose5-phosphate  (cytosol)
   Genes: KDHFCO_05000 or KDHFCO_11400
   KEGG R01529; MetaNetX MNXR104083

7. Sedoheptulose-7-phosphate:D-glyceraldehyde-3-phosphate glycolaldehyde transferase, EC 2.2.1.1
   Glyceraldehyde3-phosphate + Sedoheptulose7-phosphate ⇌ ribose-5-phosphate + D-Xylulose5-phosphate  (cytosol)
   Genes: KDHFCO_04545
   MetaNetX MNXR107105

8. D-ribose-5-phosphate aldose-ketose-isomerase, EC 5.3.1.6
   ribose-5-phosphate ⇌ D-Ribulose5-phosphate  (cytosol)
   Genes: KDHFCO_13065
   MetaNetX MNXR106809

9. D-ribose-5-phosphate aldose-ketose-isomerase, EC 5.3.1.6
   alpha-D-Ribose 5-phosphate ⇌ D-Ribulose5-phosphate  (cytosol)
   Genes: KDHFCO_13065

10. sedoheptulose-7-phosphate:D-glyceraldehyde-3-phosphate glycolaldehydetransferase, EC 2.2.1.1
   ribose-5-phosphate + Aminofructose 6-phosphate ⇌ Sedoheptulose7-phosphate + Iminoerythrose 4-phosphate  (cytosol)
   Genes: KDHFCO_04545
   MetaNetX MNXR110376

11. sedoheptulose-7-phosphate:D-glyceraldehyde-3-phosphate glyceronetransferase, EC 2.2.1.2
   Glyceraldehyde3-phosphate + Sedoheptulose7-phosphate ⇌ D-fructose-6-phosphate + D-Erythrose4-phosphate  (cytosol)
   KEGG R08575; MetaNetX MNXR112107

12. ATP:D-fructose-6-phosphate 1-phosphotransferase, EC 2.7.1.11
   ATP + D-fructose-6-phosphate → H+ + ADP + D-fructose-1,6-bisphosphate  (cytosol)
   Genes: KDHFCO_05860
   KEGG R00756; MetaNetX MNXR106666

13. CTP:D-fructose-6-phosphate 1-phosphotransferase, EC 2.7.1.11
   CTP + D-fructose-6-phosphate → H+ + CDP + D-fructose-1,6-bisphosphate  (cytosol)
   Genes: KDHFCO_05860
   KEGG R00767; MetaNetX MNXR106674

14. UTP:D-fructose-6-phosphate 1-phosphotransferase, EC 2.7.1.11
   UTP + D-fructose-6-phosphate → H+ + UDP + D-fructose-1,6-bisphosphate  (cytosol)
   Genes: KDHFCO_05860
   KEGG R00769; MetaNetX MNXR106676

15. ITP:D-fructose-6-phosphate 1-phosphotransferase, EC 2.7.1.11
   ITP + D-fructose-6-phosphate → H+ + IDP + D-fructose-1,6-bisphosphate  (cytosol)
   Genes: KDHFCO_05860
   KEGG R00770; MetaNetX MNXR106677

16. beta-D-Fructose 6-phosphate:D-glyceraldehyde-3-phosphate glycolaldehyde transferase, EC 2.2.1.1
   Glyceraldehyde3-phosphate + 6-O-phosphonato-beta-D-fructofuranose ⇌ D-Xylulose5-phosphate + D-Erythrose4-phosphate  (cytosol)
   Genes: KDHFCO_04545

17. D-xylulose-5-phosphate:thiamin diphosphate glycolaldehydetransferase, EC 2.2.1.1
   TPP + D-Xylulose5-phosphate ⇌ Glyceraldehyde3-phosphate + 2-(1,2-Dihydroxyethyl)-TPP  (cytosol)
   Genes: KDHFCO_04545
   KEGG R06861; MetaNetX MNXR110598

18. Sedoheptulose-7-phosphate:D-glyceraldehyde-3-phosphate glycolaldehyde transferase, EC 2.2.1.1
   Glyceraldehyde3-phosphate + Sedoheptulose7-phosphate ⇌ D-Xylulose5-phosphate + alpha-D-Ribose 5-phosphate  (cytosol)
   Genes: KDHFCO_04545

19. sedoheptulose-7-phosphate:D-glyceraldehyde-3-phosphate glycolaldehydetransferase, EC 2.2.1.1
   Aminofructose 6-phosphate + alpha-D-Ribose 5-phosphate ⇌ Sedoheptulose7-phosphate + Iminoerythrose 4-phosphate  (cytosol)
   Genes: KDHFCO_04545

20. ATP:Sedoheptulose 7-phosphate 1-phosphotransferase, EC 2.7.1.11
   ATP + Sedoheptulose7-phosphate → H+ + ADP + Sedoheptulose 1,7-bisphosphate  (cytosol)
   Genes: KDHFCO_05860
   KEGG R01843; MetaNetX MNXR102510

21. CTP:Sedoheptulose 7-phosphate 1-phosphotransferase, EC 2.7.1.11
   CTP + Sedoheptulose7-phosphate → H+ + CDP + Sedoheptulose 1,7-bisphosphate  (cytosol)
   Genes: KDHFCO_05860

22. UTP:Sedoheptulose 7-phosphate 1-phosphotransferase, EC 2.7.1.11
   UTP + Sedoheptulose7-phosphate → H+ + UDP + Sedoheptulose 1,7-bisphosphate  (cytosol)
   Genes: KDHFCO_05860

23. ITP:Sedoheptulose 7-phosphate 1-phosphotransferase, EC 2.7.1.11
   ITP + Sedoheptulose7-phosphate → H+ + IDP + Sedoheptulose 1,7-bisphosphate  (cytosol)
   Genes: KDHFCO_05860

24. D-Sedoheptulose-7-phosphate:thiamin diphosphate glycolaldehydetransferase, EC 2.2.1.1
   TPP + Sedoheptulose7-phosphate ⇌ ribose-5-phosphate + 2-(1,2-Dihydroxyethyl)-TPP  (cytosol)
   Genes: KDHFCO_04545
   MetaNetX MNXR110600

25. D-Sedoheptulose-7-phosphate:thiamin diphosphate glycolaldehydetransferase, EC 2.2.1.1
   TPP + Sedoheptulose7-phosphate ⇌ 2-(1,2-Dihydroxyethyl)-TPP + alpha-D-Ribose 5-phosphate  (cytosol)
   Genes: KDHFCO_04545

26. ATP:D-tagatose-6-phosphate 1-phosphotransferase, EC 2.7.1.11
   ATP + D-Tagatose 6-phosphate → H+ + ADP + D-Tagatose 1,6-biphosphate  (cytosol)
   Genes: KDHFCO_05860 or KDHFCO_08145
   KEGG R03236; MetaNetX MNXR102509

27. CTP:D-Tagatose 6-phosphate 1-phosphotransferase, EC 2.7.1.11
   CTP + D-Tagatose 6-phosphate → H+ + CDP + D-Tagatose 1,6-biphosphate  (cytosol)
   Genes: KDHFCO_05860
   KEGG R03237; MetaNetX MNXR108039

28. UTP:D-Tagatose 6-phosphate 1-phosphotransferase, EC 2.7.1.11
   UTP + D-Tagatose 6-phosphate → H+ + UDP + D-Tagatose 1,6-biphosphate  (cytosol)
   Genes: KDHFCO_05860
   KEGG R03238; MetaNetX MNXR108040

29. ITP:D-Tagatose 6-phosphate 1-phosphotransferase, EC 2.7.1.11
   ITP + D-Tagatose 6-phosphate → H+ + IDP + D-Tagatose 1,6-biphosphate  (cytosol)
   Genes: KDHFCO_05860
   KEGG R03239; MetaNetX MNXR108041

30. CTP:D-fructose-6-phosphate 1-phosphotransferase, EC 2.7.1.11
   CTP + 6-O-phosphonato-beta-D-fructofuranose → H+ + CDP + 1,6-di-O-phosphonato-beta-D-fructofuranose  (cytosol)
   Genes: KDHFCO_05860

31. UTP:D-fructose-6-phosphate 1-phosphotransferase, EC 2.7.1.11
   UTP + 6-O-phosphonato-beta-D-fructofuranose → H+ + UDP + 1,6-di-O-phosphonato-beta-D-fructofuranose  (cytosol)
   Genes: KDHFCO_05860

32. ITP:D-fructose-6-phosphate 1-phosphotransferase, EC 2.7.1.11
   ITP + 6-O-phosphonato-beta-D-fructofuranose → H+ + IDP + 1,6-di-O-phosphonato-beta-D-fructofuranose  (cytosol)
   Genes: KDHFCO_05860

33. ATP:D-fructose-6-phosphate 1-phosphotransferase, EC 2.7.1.11
   ATP + 6-O-phosphonato-beta-D-fructofuranose → H+ + ADP + 1,6-di-O-phosphonato-beta-D-fructofuranose  (cytosol)
   Genes: KDHFCO_05860

34. Ribulose Phosphate 3 Epimerase, EC 5.1.3.1
   L-ribulose-5-phosphate ⇌ L-Xylulose 5-phosphate  (cytosol)
   Genes: KDHFCO_05000 or KDHFCO_11400